iMM1415 (ImNotaGit/MTA): Heparan sulfate degradation
Organism: Mus musculus
27 reactions and 6 genes.

reaction | equation | compartment | EC | gene rule | PMID
HSPASEly: Heparan sulfate proteoglycan protease, lysosome (endosome) | H2O + Heparan sulfate proteoglycan -> Protein-linked serine residue (glycosaminoglycan attachment site) + Heparan sulfate, free chain | lysosome | - | - | -
S6TASE1ly: N-acetylglucosamine-6-sulfatase, lysosomal | H2O + Heparan sulfate, free chain <-> H+ + Heparan sulfate, degradation product 1 + Sulfate | lysosome | - | Gns | -
HS1ly: Heparan-N-sulfatase, lysosomal | H2O + Heparan sulfate, degradation product 1 -> H+ + Heparan sulfate, degradation product 2 + Sulfate | lysosome | - | Sgsh | -
HSAT1ly: Heparan-glucosaminide N-acetyltransferase, lysosomal | Acetyl-CoA [cytosol] + Heparan sulfate, degradation product 2 [lysosome] -> CoA [cytosol] + H+ [lysosome] + Heparan sulfate, degradation product 3 [lysosome] | several | - | - | -
GLCNACASE1ly: Alpha-N-acetylglucosaminidase, lysosomal | H2O + Heparan sulfate, degradation product 3 -> N-Acetyl-D-glucosamine + Heparan sulfate, degradation product 4 | lysosome | - | Naglu | -
IDOAASE1ly: Alpha-L-iduronidase, lysosomal | H2O + Heparan sulfate, degradation product 4 -> Heparan sulfate, degradation product 5 + L-Iduronate | lysosome | - | Idua | -
S6TASE2ly: N-acetylglucosamine-6-sulfatase, lysosomal | H2O + Heparan sulfate, degradation product 5 <-> H+ + Heparan sulfate, degradation product 6 + Sulfate | lysosome | - | Gns | -
HS2ly: Heparan-N-sulfatase, lysosomal | H2O + Heparan sulfate, degradation product 6 -> H+ + Heparan sulfate, degradation product 7 + Sulfate | lysosome | - | Sgsh | -
HSAT2ly: Heparan-glucosaminide N-acetyltransferase, lysosomal | Acetyl-CoA [cytosol] + Heparan sulfate, degradation product 7 [lysosome] -> CoA [cytosol] + H+ [lysosome] + Heparan sulfate, degradation product 8 [lysosome] | several | - | - | -
GLCNACASE2ly: Alpha-N-acetylglucosaminidase, lysosomal | H2O + Heparan sulfate, degradation product 8 -> N-Acetyl-D-glucosamine + Heparan sulfate, degradation product 9 | lysosome | - | Naglu | -
GLCAASE1ly: Beta-glucuronidase, lysosomal | H2O + Heparan sulfate, degradation product 9 -> D-Glucuronate + Heparan sulfate, degradation product 10 | lysosome | - | Gusb | -
S3TASE1ly: N-acetylglucosamine-3-sulfatase, lysosomal | H2O + Heparan sulfate, degradation product 10 <-> H+ + Heparan sulfate, degradation product 11 + Sulfate | lysosome | - | - | -
S6TASE3ly: N-acetylglucosamine-6-sulfatase, lysosomal | H2O + Heparan sulfate, degradation product 11 <-> H+ + Heparan sulfate, degradation product 12 + Sulfate | lysosome | - | Gns | -
HS3ly: Heparan-N-sulfatase, lysosomal | H2O + Heparan sulfate, degradation product 12 -> H+ + Heparan sulfate, degradation product 13 + Sulfate | lysosome | - | Sgsh | -
HSAT3ly: Heparan-glucosaminide N-acetyltransferase, lysosomal | Acetyl-CoA [cytosol] + Heparan sulfate, degradation product 13 [lysosome] -> CoA [cytosol] + H+ [lysosome] + Heparan sulfate, degradation product 14 [lysosome] | several | - | - | -
GLCNACASE3ly: Alpha-N-acetylglucosaminidase, lysosomal | H2O + Heparan sulfate, degradation product 14 -> N-Acetyl-D-glucosamine + Heparan sulfate, degradation product 15 | lysosome | - | Naglu | -
S2TASE1ly: Iduronate-2-sulfatase, lysosomal | H2O + Heparan sulfate, degradation product 15 -> H+ + Heparan sulfate, degradation product 16 + Sulfate | lysosome | - | Ids or Ids | -
IDOAASE2ly: Alpha-L-iduronidase, lysosomal | H2O + Heparan sulfate, degradation product 16 -> Heparan sulfate, degradation product 17 + L-Iduronate | lysosome | - | Idua | -
S3TASE2ly: N-acetylglucosamine-3-sulfatase, lysosomal | H2O + Heparan sulfate, degradation product 17 <-> H+ + Heparan sulfate, degradation product 18 + Sulfate | lysosome | - | - | -
HS4ly: Heparan-N-sulfatase, lysosomal | H2O + Heparan sulfate, degradation product 18 -> H+ + Heparan sulfate, degradation product 19 + Sulfate | lysosome | - | Sgsh | -
HSAT4ly: Heparan-glucosaminide N-acetyltransferase, lysosomal | Acetyl-CoA [cytosol] + Heparan sulfate, degradation product 19 [lysosome] -> CoA [cytosol] + H+ [lysosome] + Heparan sulfate, degradation product 20 [lysosome] | several | - | - | -
GLCNACASE4ly: Alpha-N-acetylglucosaminidase, lysosomal | H2O + Heparan sulfate, degradation product 20 -> N-Acetyl-D-glucosamine + Heparan sulfate, degradation product 21 | lysosome | - | Naglu | -
S2TASE2ly: Iduronate-2-sulfatase, lysosomal | H2O + Heparan sulfate, degradation product 21 -> H+ + Heparan sulfate, degradation product 22 + Sulfate | lysosome | - | Ids or Ids | -
IDOAASE3ly: Alpha-L-iduronidase, lysosomal | H2O + Heparan sulfate, degradation product 22 -> Heparan sulfate, degradation product 23 + L-Iduronate | lysosome | - | Idua | -
S3TASE3ly: N-acetylglucosamine-3-sulfatase, lysosomal | H2O + Heparan sulfate, degradation product 23 <-> H+ + Heparan sulfate, degradation product 24 + Sulfate | lysosome | - | - | -
GLCNACASE5ly: Alpha-N-acetylglucosaminidase, lysosomal | H2O + Heparan sulfate, degradation product 24 -> N-Acetyl-D-glucosamine + Heparan sulfate, degradation product 25 | lysosome | - | Naglu | -
LINKDEG1ly: Degradation of proteoglycan linkage region, lysosomal | 3 H2O + Heparan sulfate, degradation product 25 -> 2 D-Galactose + D-Glucuronate + D-Xylose | lysosome | - | - | -

Genes: Gusb, Naglu, Sgsh, Idua, Ids, Gns